D-Amino acid metabolism - Bartonella sp. Raccoon60
KEGG pathway barr00470
Organism: Bartonella sp. Raccoon60 (Prokaryotes > Bacteria > Alphaproteobacteria > Bartonella)
Derived from the reference map by orthology, which does not show that the pathway is active here.
Class: Metabolism > Metabolism of other amino acids

Reactions:
L-Alanine <=> D-Alanine (R00401, EC 5.1.1.1). Catalysed by alanine racemase: Bra60_008450.
D-Alanine => D-Alanyl-D-alanine. ATP + 2 D-Alanine <=> ADP + Orthophosphate + D-Alanyl-D-alanine (R01150, EC 6.3.2.4). Catalysed by D-alanine-D-alanine ligase: Bra60_002970.
D-Glutamine => D-Glutamate. D-Glutamine + H2O <=> D-Glutamate + Ammonia (R01579, EC 3.5.1.2). Catalysed by phosphoribosylformylglycinamidine synthase subunit PurQ / glutaminase: Bra60_006740.
D-Glutamate => UDP-N-acetylmuramoyl-L-alanyl-D-glutamate. ATP + UDP-N-acetylmuramoyl-L-alanine + D-Glutamate <=> ADP + Orthophosphate + UDP-N-acetylmuramoyl-L-alanyl-D-glutamate (R02783, EC 6.3.2.9). Catalysed by UDP-N-acetylmuramoylalanine--D-glutamate ligase: Bra60_002920.
L-Glutamate <=> D-Glutamate (R00260, EC 5.1.1.3). Catalysed by glutamate racemase: Bra60_006240.
LL-2,6-Diaminoheptanedioate <=> meso-2,6-Diaminoheptanedioate (R02735, EC 5.1.1.7). Catalysed by diaminopimelate epimerase: Bra60_013380.
meso-2,6-Diaminoheptanedioate => L-Lysine. meso-2,6-Diaminoheptanedioate <=> L-Lysine + CO2 (R00451, EC 4.1.1.20). Catalysed by diaminopimelate decarboxylase: Bra60_012980.
